AGORA2 Cutibacterium acnes HL072PA2: Glycolysis/gluconeogenesis
Organism: Cutibacterium acnes HL072PA2
34 reactions and 54 genes.

- H2O + Salicin 6-phosphate -> 2-(Hydroxymethyl)phenol + D-Glucose 6-phosphate in the cytosol. 6-phospho-beta-glucosidase (EC 3.2.1.86), encoded by WP_002516616.1 or HMPREF9573_RS02465 or WP_002515923.1 or HMPREF9573_RS08815.
- D-Glucose 6-phosphate <-> beta-D-glucose 6-phosphate in the cytosol. alpha-D-Glucose 6-phosphate ketol-isomerase (EC 5.3.1.9), encoded by HMPREF9573_RS06705 or WP_002516362.1.
- beta-D-glucose 6-phosphate <-> D-Fructose 6-phosphate in the cytosol. beta-D-Glucose 6-phosphate ketol-isomerase (EC 5.3.1.9), encoded by HMPREF9573_RS06705 or WP_002516362.1.
- ATP + D-Fructose 6-phosphate -> ADP + D-Fructose 1,6-bisphosphate + H+ in the cytosol. Phosphofructokinase (EC 2.7.1.11), encoded by 765075.3.1548_24.peg or 765075.3.521_22.peg.
- D-Fructose 1,6-bisphosphate <-> Dihydroxyacetone phosphate + Glyceraldehyde 3-phosphate in the cytosol. Fructose-Bisphosphate Aldolase (EC 4.1.2.13), encoded by 765075.3.910_5.peg or 765075.3.923_4.peg.
- Dihydroxyacetone phosphate <-> Glyceraldehyde 3-phosphate in the cytosol. Triose-Phosphate Isomerase (EC 5.3.1.1), encoded by 765075.3.2271_45.peg.
- Glyceraldehyde 3-phosphate + NAD+ + phosphate <-> 3-Phospho-D-glyceroyl phosphate + H+ + NADH in the cytosol. Glyceraldehyde-3-Phosphate Dehydrogenase (EC 1.2.1.12, 1.2.1.59), encoded by 765075.3.2273_11.peg.
- 3-Phospho-D-glyceroyl phosphate <-> 2,3-bisphosphonato-D-glycerate(5-) + H+ in the cytosol. Diphosphoglyceromutase (EC 5.4.2.4), encoded by WP_002516528.1.
- 3-Phospho-D-glycerate + ATP <-> 3-Phospho-D-glyceroyl phosphate + ADP in the cytosol. Phosphoglycerate Kinase (EC 2.7.2.3), encoded by 765075.3.2272_30.peg.
- D-Fructose 6-phosphate + Diphosphate -> D-Fructose 1,6-bisphosphate + H+ + phosphate in the cytosol. Pyrophosphate--fructose 6-phosphate 1-phosphotransferase, beta subunit (EC 2.7.1.90), encoded by 765075.3.1996_26.peg.
- D-Glucose 6-phosphate <-> D-Fructose 6-phosphate in the cytosol. Glucose-6-Phosphate Isomerase (EC 5.3.1.9), encoded by 765075.3.1022_27.peg.
- D-Glucose 1-phosphate <-> D-Glucose 6-phosphate in the cytosol. Phosphoglucomutase (EC 5.4.2.2, 5.4.2.5, 5.4.2.8), encoded by HMPREF9573_RS02270.
- H2O + Salicin 6-phosphate -> 2-(Hydroxymethyl)phenol + beta-D-glucose 6-phosphate in the cytosol. Salicin 6 phosphate glucohydrolase (EC 3.2.1.86), encoded by (WP_002516616.1 or HMPREF9573_RS02465 or WP_002515923.1 or HMPREF9573_RS08815) or (WP_002516616.1 or HMPREF9573_RS08815 or WP_002515923.1 or HMPREF9573_RS02465).
- Arbutin 6-phosphate + H2O -> D-Glucose 6-phosphate + Hydroquinone in the cytosol. Arbutin 6-phosphate glucohydrolase (EC 3.2.1.86), encoded by HMPREF9573_RS08815 or WP_002515923.1 or HMPREF9573_RS02465 or WP_002516616.1.
- Arbutin 6-phosphate + H2O -> beta-D-glucose 6-phosphate + Hydroquinone in the cytosol. Arbutin 6-phosphate glucohydrolase (EC 3.2.1.86), encoded by (WP_002516616.1 or HMPREF9573_RS08815 or WP_002515923.1 or HMPREF9573_RS02465) or (HMPREF9573_RS08815 or WP_002515923.1 or HMPREF9573_RS02465 or WP_002516616.1).
- Ethanol + NAD+ <-> Acetaldehyde + H+ + NADH in the cytosol. alcohol dehydrogenase (ethanol) (EC 1.1.1.1, 1.1.1.71), encoded by (HMPREF9573_RS07095 or HMPREF9573_RS11115 or WP_002515577.1 or HMPREF9573_RS08650 or HMPREF9573_RS02115 or WP_002516672.1) or (WP_002515577.1 or HMPREF9573_RS11115 or HMPREF9573_RS08650 or HMPREF9573_RS02115 or HMPREF9573_RS07095 or WP_002516672.1).
- Acetaldehyde + H2O + NAD+ -> Acetate + 2 H+ + NADH in the cytosol. Aldehyde Dehydrogenase (Acetaldehyde, NAD) (EC 1.2.1.3, 1.2.1.5), encoded by WP_002516030.1.
- Acetate + ATP + CoA -> Acetyl-CoA + AMP + Diphosphate in the cytosol. Acetyl Coenzyme A Synthetase (EC 6.2.1.1), encoded by HMPREF9573_RS01320 or HMPREF9573_RS01315 or HMPREF9573_RS13115.
- 6-Phospho-beta-D-glucosyl-(1,4)-D-glucose + H2O -> D-Glucose 6-phosphate + D-glucose in the cytosol. 6-phospho-beta-glucosidase (EC 3.2.1.86), encoded by (WP_002515923.1 or HMPREF9573_RS02465 or HMPREF9573_RS08815 or WP_002516616.1) or (WP_002516616.1 or WP_002515923.1 or HMPREF9573_RS02465 or HMPREF9573_RS08815).
- beta D-glucose <-> D-glucose in the cytosol. aldose 1-epimerase (glucose), reversible (EC 5.1.3.3), encoded by HMPREF9573_RS01815 or WP_002525427.1 or WP_002519486.1.
- ATP + D-glucose -> ADP + D-Glucose 6-phosphate + H+ in the cytosol. Hexokinase (D-Glucose:ATP) (EC 2.7.1.1, 2.7.1.2), encoded by WP_002515305.1.
- D-Glycerate 2-phosphate <-> H2O + Phosphoenolpyruvate in the cytosol. Enolase (EC 4.2.1.11), encoded by 765075.3.46_3.peg.
- ADP + H+ + Phosphoenolpyruvate -> ATP + Pyruvate in the cytosol. Pyruvate Kinase (EC 2.7.1.40), encoded by 765075.3.2316_36.peg.
- ATP + phosphate + Pyruvate -> AMP + H+ + Phosphoenolpyruvate + Diphosphate in the cytosol. Pyruvate,phosphate dikinase. (EC 2.7.9.1), encoded by WP_002516208.1 or HMPREF9573_RS07030.
- ATP + D-Fructose 1-phosphate -> ADP + D-Fructose 1,6-bisphosphate + H+ in the cytosol. fructose-1-phosphate kinase (EC 2.7.1.56), encoded by (unknown gene and (HMPREF9573_RS09240 or WP_002515850.1)) or (HMPREF9573_RS08170 or WP_002518187.1 or HMPREF9573_RS04635 or WP_002515823.1).
- ATP + D-Glucose 1-phosphate + H+ -> ADP alpha-D-glucoside(2-) + Diphosphate in the cytosol. glucose-1-phosphate adenylyltransferase (EC 2.7.7.27), encoded by unknown gene and (HMPREF9573_RS05185 or WP_002515129.1).
- ATP + beta D-glucose -> ADP + beta-D-glucose 6-phosphate + H+ in the cytosol. ATPD-glucose 6-phosphotransferase (EC 2.7.1.1), encoded by WP_002515305.1.
- L-lactate [cytosol] + NAD+ [cytosol] -> H+ [extracellular space] + NADH [cytosol] + Pyruvate [cytosol]. Bifurcating L-Lactate Dehydrogenase, no gene assigned.
- dihydrolipoamide + NAD+ -> H+ + lipoamide + NADH in the cytosol. pyruvate dehydrogenase (dihydrolipoamide dehydrogenase) (EC 1.8.1.4), encoded by HMPREF9573_RS06105 or (HMPREF9573_RS05950 or HMPREF9573_RS02875).
- 3-Phospho-D-erythronate <-> H2O + Phosphoenol-4-deoxy-3-tetrulosonate in the cytosol. 3-Phospho-D-erythronate hydro-lyase, encoded by WP_002515608.1 or HMPREF9573_RS01285.
- ATP + D-Tagatose 6-phosphate -> ADP + H+ + D-Tagatose 1,6-biphosphate in the cytosol. Phosphofructokinase (EC 2.7.1.11), encoded by ((HMPREF9573_RS09240 or WP_002515850.1) and unknown gene) or (WP_011183599.1 or HMPREF9573_RS08985 or WP_002518506.1) or WP_002516739.1 or (HMPREF9573_RS04635 or WP_002518187.1 or HMPREF9573_RS08170 or WP_002515823.1).
- D-Glycerate 2-phosphate <-> 3-Phospho-D-glycerate in the cytosol. Phosphoglycerate Mutase (EC 5.4.2.1, 5.4.2.11, 5.4.2.12), encoded by 765075.3.242_33.peg.
- 3-Phospho-D-glycerate + H2O -> D-glycerate + phosphate in the cytosol. D-Glycerate-3-phosphate phosphohydrolase, encoded by HMPREF9573_RS00005.
- D-Glyceraldehyde + H2O + NAD+ <-> D-glycerate + 2 H+ + NADH in the cytosol. D-Glyceraldehyde:NAD+ Oxidoreductase Ec:1.2.1.3, encoded by WP_002516030.1.